iECO26_1355 (pascalaldo/bigg_models_data): Tyrosine, Tryptophan, and Phenylalanine Metabolism
Organism: an organism or community that the file does not name
23 reactions and 24 genes.

1. 3-deoxy-D-arabino-heptulosonate 7-phosphate synthetase (DDPA), EC 2.5.1.54
   Phosphoenolpyruvate + H2O + D-Erythrose 4-phosphate => 2-Dehydro-3-deoxy-D-arabino-heptonate 7-phosphate + Phosphate  (cytosol)
   Genes: ECO26_3643 or ECO26_0808 or ECO26_2433

2. 3-dehydroquinate synthase (DHQS), EC 4.2.3.4
   2-Dehydro-3-deoxy-D-arabino-heptonate 7-phosphate => Phosphate + 3-Dehydroquinate  (cytosol)
   Genes: ECO26_4477

3. 3-dehydroquinate dehydratase, irreversible (DHQTi), EC 4.2.1.10
   3-Dehydroquinate => H2O + 3-Dehydroshikimate  (cytosol)
   Genes: ECO26_2421

4. shikimate dehydrogenase (SHK3Dr), EC 1.1.1.25, 1.1.1.282
   H+ + NADPH + 3-Dehydroshikimate <=> NADP+ + Shikimate  (cytosol)
   Genes: ECO26_2420 or ECO26_4383

5. shikimate kinase (SHKK), EC 2.7.1.71
   Shikimate + ATP => ADP + Shikimate 5-phosphate + H+  (cytosol)
   Genes: ECO26_4478 or ECO26_0421

6. 3-phosphoshikimate 1-carboxyvinyltransferase (PSCVT), EC 2.5.1.19
   Phosphoenolpyruvate + Shikimate 5-phosphate <=> Phosphate + 5-O-(1-Carboxyvinyl)-3-phosphoshikimate  (cytosol)
   Genes: ECO26_1034

7. chorismate synthase (CHORS), EC 4.2.3.5
   5-O-(1-Carboxyvinyl)-3-phosphoshikimate => Phosphate + chorismate  (cytosol)
   Genes: ECO26_3317

8. anthranilate synthase (ANS), EC 4.1.3.27
   L-Glutamine + chorismate => L-Glutamate + Pyruvate + Anthranilate + H+  (cytosol)
   Genes: ECO26_1828 and ECO26_1829

9. acetyl-CoA:anthranilate acetyltransferase (ACANTHAT)
   Acetyl-CoA + Anthranilate => N-Acetylanthranilate + CoA  (cytosol)
   Genes: ECO26_2062

10. anthranilate phosphoribosyltransferase (ANPRT), EC 2.4.2.18
   5-Phospho-alpha-D-ribose 1-diphosphate + Anthranilate => N-(5-Phospho-D-ribosyl)anthranilate + Diphosphate  (cytosol)
   Genes: ECO26_1828

11. phosphoribosylanthranilate isomerase (irreversible) (PRAIi), EC 5.3.1.24
   N-(5-Phospho-D-ribosyl)anthranilate => 1-(2-Carboxyphenylamino)-1-deoxy-D-ribulose 5-phosphate  (cytosol)
   Genes: ECO26_1827

12. indole-3-glycerol-phosphate synthase (IGPS), EC 4.1.1.48
   H+ + 1-(2-Carboxyphenylamino)-1-deoxy-D-ribulose 5-phosphate => C'-(3-Indolyl)-glycerol 3-phosphate + H2O + CO2  (cytosol)
   Genes: ECO26_1827

13. tryptophan synthase (indoleglycerol phosphate) (TRPS1), EC 4.2.1.20
   L-Serine + C'-(3-Indolyl)-glycerol 3-phosphate => L-Tryptophan + Glyceraldehyde 3-phosphate + H2O  (cytosol)
   Genes: ECO26_1825 and ECO26_1826

14. Tryptophanase (L-tryptophan) (TRPAS2), EC 4.1.99.1
   L-Tryptophan + H2O <=> Indole + Pyruvate + Ammonium  (cytosol)
   Genes: ECO26_4874

15. tryptophan synthase (indole) (TRPS2), EC 4.2.1.122, 4.2.1.20
   Indole + L-Serine => L-Tryptophan + H2O  (cytosol)
   Genes: ECO26_1825 and ECO26_1826

16. tryptophan synthase (indoleglycerol phosphate) (TRPS3), EC 4.1.2.8, 4.2.1.20
   C'-(3-Indolyl)-glycerol 3-phosphate => Indole + Glyceraldehyde 3-phosphate  (cytosol)
   Genes: ECO26_1825 and ECO26_1826

17. phenylalanine transaminase (PHETA1), EC 2.6.1.1, 2.6.1.5, 2.6.1.57
   2-Oxoglutarate + L-Phenylalanine <=> L-Glutamate + Phenylpyruvate  (cytosol)
   Genes: ECO26_5170 or ECO26_1055 or ECO26_4816

18. tyrosine transaminase (TYRTA), EC 2.6.1.1, 2.6.1.5, 2.6.1.57
   L-Tyrosine + 2-Oxoglutarate <=> 3-(4-Hydroxyphenyl)pyruvate + L-Glutamate  (cytosol)
   Genes: ECO26_5170 or ECO26_1055

19. chorismate mutase (CHORM), EC 5.4.99.5
   chorismate => Prephenate  (cytosol)
   Genes: ECO26_3641 or ECO26_3642

20. prephenate dehydrogenase (PPND), EC 1.3.1.12
   NAD+ + Prephenate => 3-(4-Hydroxyphenyl)pyruvate + CO2 + NADH  (cytosol)
   Genes: ECO26_3642

21. prephenate dehydratase (PPNDH), EC 4.2.1.51, 4.2.1.91
   Prephenate + H+ => Phenylpyruvate + H2O + CO2  (cytosol)
   Genes: ECO26_3641

22. Quinate dehydrogenase (QUINDH), EC 1.1.1.24, 1.1.1.282
   NAD+ + Quinate <=> NADH + 2 H+ + 3-Dehydroquinate  (cytosol)
   Genes: ECO26_2420

23. phospho-L-tyrosine phosphatase (periplasmic) (TYRPpp)
   H2O + Phosphotyrosine => Phosphate + L-Tyrosine  (periplasm)
   Genes: ECO26_5172

Genes: ECO26_2062, ECO26_1828, ECO26_1829, ECO26_3641, ECO26_3642, ECO26_3317, ECO26_3643, ECO26_0808, ECO26_2433, ECO26_4477, ECO26_2421, ECO26_1827, ECO26_5170, ECO26_1055, ECO26_4816, ECO26_1034, ECO26_2420, ECO26_4383, ECO26_4478, ECO26_0421, ECO26_4874, ECO26_1825, ECO26_1826, ECO26_5172